Reactions with no subsystem in Ostreococcus sp. 'lucimarinus'
Subsystem of Ostreococcus_'lucimarinus'_SEED_model (dengxiao01/model_contorl), a genome-scale metabolic model of Ostreococcus sp. 'lucimarinus'. It holds 59 reactions and 22 genes.

reaction | equation | compartment | EC | gene rule | PMID
EX_cpd02701_b | S-Adenosyl-4-methylthio-2-oxobutanoate <=> | mitochondria_0 | - | - | -
EX_cpd11416_b | Biomass <=> | cytosol_0 | - | - | -
EX_cpd00205_b | K+ <=> | extracellular_0 | - | - | -
EX_cpd00048_b | Sulfate <=> | extracellular_0 | - | - | -
EX_cpd00001_b | H2O <=> | extracellular_0 | - | - | -
EX_cpd00011_b | CO2 <=> | extracellular_0 | - | - | -
EX_cpd00007_b | O2 <=> | extracellular_0 | - | - | -
EX_cpd00073_b | Urea <=> | extracellular_0 | - | - | -
EX_cpd00067_b | H+ <=> | extracellular_0 | - | - | -
EX_cpd00099_b | Cl- <=> | extracellular_0 | - | - | -
EX_cpd00075_b | Nitrite <=> | extracellular_0 | - | - | -
EX_cpd00209_b | Nitrate <=> | extracellular_0 | - | - | -
EX_cpd00009_b | Phosphate <=> | extracellular_0 | - | - | -
EX_cpd00076_b | Sucrose <=> | extracellular_0 | - | - | -
EX_cpd00013_b | NH3 <=> | extracellular_0 | - | - | -
EX_cpd00204_b | CO <=> | extracellular_0 | - | - | -
EX_cpd11632_b | hn <=> | extracellular_0 | - | - | -
L-Methionine:glyoxylate aminotransferase | Glyoxalate + L-Methionine <=> Glycine + 4-methylthio 2-oxobutyrate | cytosol_0 | 2.6.1.73 | unknown gene | -
Plant Leaf Core auto biomass | 30 H2O [cytosol_0] + 30.027 ATP [cytosol_0] + 0.0003 NAD [cytosol_0] + 0.00015 NADH [cytosol_0] + 0.0001 NADPH [cytosol_0] + 0.00013 NADP [cytosol_0] + 0.000136 CoA [cytosol_0] + 0.0001 FAD [cytosol_0] + 0.0001 Pyridoxal phosphate [cytosol_0] + 0.000543 S-Adenosyl-L-methionine [cytosol_0] + 0.13 L-Glutamate [cytosol_0] + 0.0757 Oxaloacetate [cytosol_0] + 0.15 Glycine [cytosol_0] + 0.161 L-Alanine [cytosol_0] + 0.026 GTP [cytosol_0] + 0.096 L-Lysine [cytosol_0] + 0.098 L-Aspartate [cytosol_0] + 0.0001 FMN [cytosol_0] + 0.11 L-Arginine [cytosol_0] + 0.026 CTP [cytosol_0] + 0.071 L-Glutamine [cytosol_0] + 0.1 L-Serine [cytosol_0] + 0.0001 TPP [cytosol_0] + 0.049 L-Methionine [cytosol_0] + 0.027 UTP [cytosol_0] + 0.024 L-Tryptophan [cytosol_0] + 0.074 L-Phenylalanine [cytosol_0] + 0.049 L-Tyrosine [cytosol_0] + 0.13 Glycerol-3-phosphate [cytosol_0] + 0.029 L-Cysteine [cytosol_0] + 0.0001 Tetrahydrofolate [cytosol_0] + 0.21 Cl- [cytosol_0] + 0.0001 BIOT [cytosol_0] + 0.172 L-Leucine [cytosol_0] + 0.03 dATP [cytosol_0] + 0.038 L-Histidine [cytosol_0] + 0.0001 5-10-Methylenetetrahydrofolate [cytosol_0] + 0.096 L-Proline [cytosol_0] + 0.037 L-Malate [cytosol_0] + 0.056 L-Asparagine [cytosol_0] + 0.013 Citrate [cytosol_0] + 0.127 L-Valine [cytosol_0] + 0.039 L-Lactate [cytosol_0] + 0.096 L-Threonine [cytosol_0] + 0.766 UDP-xylose [cytosol_0] + 0.0001 10-Formyltetrahydrofolate [cytosol_0] + 0.307 K+ [cytosol_0] + 0.329 Palmitate [cytosol_0] + 0.026 dGTP [cytosol_0] + 0.083 L-Isoleucine [cytosol_0] + 0.086 cis-Aconitate [cytosol_0] + 0.0001 5-Methyltetrahydrofolate [cytosol_0] + 0.0001 5-10-Methenyltetrahydrofolate [cytosol_0] + 0.026 dCTP [cytosol_0] + 0.03 TTP [cytosol_0] + 0.015 Oleate [cytosol_0] + 0.55 4-Coumarate [cytosol_0] + 0.001 Phosphopantetheine [cytosol_0] + 0.076 Ferulate [cytosol_0] + 0.011 ocdca [cytosol_0] + 0.0001 5-Formyltetrahydrofolate [cytosol_0] + 0.000975 Phytonadiol [stroma_0] + 0.0377 beta-D-Ribofuranose [cytosol_0] + 0.000155 Plastoquinol-9 [cytosol_0] + 1.59 ALPHA-D-GLUCOSE [cytosol_0] + 0.0001 2,3-dimethoxy-5-methyl-6-[(2E,6E,10E,14E,18E,22E,26E,30E)-3,7,11,15,19,23,27,31,35-nonamethylhexatriaconta-2,6,10,14,18,22,26,30,34-nonaen-1-yl]benzene-1,4-diol [cytosol_0] + 0.2271 FRUCTOSE [cytosol_0] => 30 ADP [cytosol_0] + 30 Phosphate [cytosol_0] + 0.218 PPi [cytosol_0] + 0.766 UDP [cytosol_0] + 30 H+ [cytosol_0] + Biomass [cytosol_0] | several | - | - | -
Plant Leaf auto biomass | 30 H2O [cytosol_0] + 30.027 ATP [cytosol_0] + 0.0003 NAD [cytosol_0] + 0.00015 NADH [cytosol_0] + 0.0001 NADPH [cytosol_0] + 0.00013 NADP [cytosol_0] + 0.000136 CoA [cytosol_0] + 0.0001 FAD [cytosol_0] + 0.0001 Pyridoxal phosphate [cytosol_0] + 0.000543 S-Adenosyl-L-methionine [cytosol_0] + 0.13 L-Glutamate [cytosol_0] + 0.0757 Oxaloacetate [cytosol_0] + 0.15 Glycine [cytosol_0] + 0.161 L-Alanine [cytosol_0] + 0.026 GTP [cytosol_0] + 0.096 L-Lysine [cytosol_0] + 0.098 L-Aspartate [cytosol_0] + 0.0001 FMN [cytosol_0] + 0.11 L-Arginine [cytosol_0] + 0.026 CTP [cytosol_0] + 0.071 L-Glutamine [cytosol_0] + 0.1 L-Serine [cytosol_0] + 0.0001 TPP [cytosol_0] + 0.0066 L-Ascorbate [cytosol_0] + 0.049 L-Methionine [cytosol_0] + 0.027 UTP [cytosol_0] + 0.024 L-Tryptophan [cytosol_0] + 0.074 L-Phenylalanine [cytosol_0] + 0.049 L-Tyrosine [cytosol_0] + 0.13 Glycerol-3-phosphate [cytosol_0] + 0.029 L-Cysteine [cytosol_0] + 0.0001 Tetrahydrofolate [cytosol_0] + 0.21 Cl- [cytosol_0] + 0.0001 BIOT [cytosol_0] + 0.172 L-Leucine [cytosol_0] + 0.03 dATP [cytosol_0] + 0.038 L-Histidine [cytosol_0] + 0.0001 5-10-Methylenetetrahydrofolate [cytosol_0] + 0.096 L-Proline [cytosol_0] + 0.037 L-Malate [cytosol_0] + 0.056 L-Asparagine [cytosol_0] + 0.013 Citrate [cytosol_0] + 0.127 L-Valine [cytosol_0] + 0.039 L-Lactate [cytosol_0] + 0.096 L-Threonine [cytosol_0] + 0.766 UDP-xylose [cytosol_0] + 0.0001 10-Formyltetrahydrofolate [cytosol_0] + 0.307 K+ [cytosol_0] + 0.329 Palmitate [cytosol_0] + 0.026 dGTP [cytosol_0] + 0.083 L-Isoleucine [cytosol_0] + 0.086 cis-Aconitate [cytosol_0] + 0.0001 5-Methyltetrahydrofolate [cytosol_0] + 0.0001 5-10-Methenyltetrahydrofolate [cytosol_0] + 0.026 dCTP [cytosol_0] + 0.03 TTP [cytosol_0] + 0.015 Oleate [cytosol_0] + 0.55 4-Coumarate [cytosol_0] + 0.001 Phosphopantetheine [cytosol_0] + 0.076 Ferulate [cytosol_0] + 0.011 ocdca [cytosol_0] + 0.0026 beta-Carotene [cytosol_0] + 0.00033 Vitamin E [cytosol_0] + 0.0001 5-Formyltetrahydrofolate [cytosol_0] + 0.000975 Phytonadiol [stroma_0] + 0.0377 beta-D-Ribofuranose [cytosol_0] + 0.000155 Plastoquinol-9 [cytosol_0] + 1.59 ALPHA-D-GLUCOSE [cytosol_0] + 0.0001 2,3-dimethoxy-5-methyl-6-[(2E,6E,10E,14E,18E,22E,26E,30E)-3,7,11,15,19,23,27,31,35-nonamethylhexatriaconta-2,6,10,14,18,22,26,30,34-nonaen-1-yl]benzene-1,4-diol [cytosol_0] + 0.2271 FRUCTOSE [cytosol_0] => 30 ADP [cytosol_0] + 30 Phosphate [cytosol_0] + 0.218 PPi [cytosol_0] + 0.766 UDP [cytosol_0] + 30 H+ [cytosol_0] + Biomass [cytosol_0] | several | - | - | -
R15-RXN | Pyruvate + L-Methionine <=> L-Alanine + 4-methylthio 2-oxobutyrate | cytosol_0 | 2.6.1.88 | unknown gene | -
UDPglucose:pyridoxine 5'-O-beta-D-glucosyltransferase | UDP-glucose + Pyridoxol <=> UDP + 5'-O-beta-D-Glucosylpyridoxine | cytosol_0 | 2.4.1.160 | unknown gene | -
PPTT | Isopentenyldiphosphate + pendp => PPi + H+ + all-trans-Hexaprenyl diphosphate | stroma_0 | 2.5.1.-, 2.5.1.33 | 31245 or 51700 | -
trans-hexaprenyltranstransferase | Isopentenyldiphosphate + all-trans-Hexaprenyl diphosphate => PPi + H+ + all-trans-Heptaprenyl diphosphate | stroma_0 | 2.5.1.-, 2.5.1.30 | 31245 or 51700 | -
OPPSYN-RXN | Isopentenyldiphosphate + all-trans-Heptaprenyl diphosphate => PPi + H+ + (2E,6E,10E,14E,18E,22E,26E)-3,7,11,15,19,23,27,31-octamethyldotriaconta-2,6,10,14,18,22,26,30-octaen-1-yl diphosphate | stroma_0 | 2.5.1.- | 31245 or 51700 | -
(E)-octaprenyl-diphosphate:isopentenyl-diphosphate | Isopentenyldiphosphate + (2E,6E,10E,14E,18E,22E,26E)-3,7,11,15,19,23,27,31-octamethyldotriaconta-2,6,10,14,18,22,26,30-octaen-1-yl diphosphate => PPi + H+ + Solanesyl diphosphate | stroma_0 | 2.5.1.-, 2.5.1.84, 2.5.1.85 | 31245 or 51700 | -
(E)-nonaprenyl-diphosphate:isopentenyl-diphosphatenonaprenyltranstransferase | Isopentenyldiphosphate + Solanesyl diphosphate => PPi + H+ + all trans Decaprenyl diphosphate | stroma_0 | 2.5.1.- | 31245 or 51700 | -
PPTT | Isopentenyldiphosphate + pendp => PPi + H+ + all-trans-Hexaprenyl diphosphate | mitochondria_0 | 2.5.1.-, 2.5.1.33 | 31245 or 51700 | -
trans-hexaprenyltranstransferase | Isopentenyldiphosphate + all-trans-Hexaprenyl diphosphate => PPi + H+ + all-trans-Heptaprenyl diphosphate | mitochondria_0 | 2.5.1.-, 2.5.1.30 | 31245 or 51700 | -
OPPSYN-RXN | Isopentenyldiphosphate + all-trans-Heptaprenyl diphosphate => PPi + H+ + (2E,6E,10E,14E,18E,22E,26E)-3,7,11,15,19,23,27,31-octamethyldotriaconta-2,6,10,14,18,22,26,30-octaen-1-yl diphosphate | mitochondria_0 | 2.5.1.- | 31245 or 51700 | -
(E)-octaprenyl-diphosphate:isopentenyl-diphosphate | Isopentenyldiphosphate + (2E,6E,10E,14E,18E,22E,26E)-3,7,11,15,19,23,27,31-octamethyldotriaconta-2,6,10,14,18,22,26,30-octaen-1-yl diphosphate => PPi + H+ + Solanesyl diphosphate | mitochondria_0 | 2.5.1.-, 2.5.1.84, 2.5.1.85 | 31245 or 51700 | -
(E)-nonaprenyl-diphosphate:isopentenyl-diphosphatenonaprenyltranstransferase | Isopentenyldiphosphate + Solanesyl diphosphate => PPi + H+ + all trans Decaprenyl diphosphate | mitochondria_0 | 2.5.1.- | 31245 or 51700 | -
PPTT | Isopentenyldiphosphate + pendp => PPi + H+ + all-trans-Hexaprenyl diphosphate | endoplasmic_Reticulum_0 | 2.5.1.-, 2.5.1.33 | 31245 or 51700 | -
trans-hexaprenyltranstransferase | Isopentenyldiphosphate + all-trans-Hexaprenyl diphosphate => PPi + H+ + all-trans-Heptaprenyl diphosphate | endoplasmic_Reticulum_0 | 2.5.1.-, 2.5.1.30 | 31245 or 51700 | -
OPPSYN-RXN | Isopentenyldiphosphate + all-trans-Heptaprenyl diphosphate => PPi + H+ + (2E,6E,10E,14E,18E,22E,26E)-3,7,11,15,19,23,27,31-octamethyldotriaconta-2,6,10,14,18,22,26,30-octaen-1-yl diphosphate | endoplasmic_Reticulum_0 | 2.5.1.- | 31245 or 51700 | -
(E)-octaprenyl-diphosphate:isopentenyl-diphosphate | Isopentenyldiphosphate + (2E,6E,10E,14E,18E,22E,26E)-3,7,11,15,19,23,27,31-octamethyldotriaconta-2,6,10,14,18,22,26,30-octaen-1-yl diphosphate => PPi + H+ + Solanesyl diphosphate | endoplasmic_Reticulum_0 | 2.5.1.-, 2.5.1.84, 2.5.1.85 | 31245 or 51700 | -
(E)-nonaprenyl-diphosphate:isopentenyl-diphosphatenonaprenyltranstransferase | Isopentenyldiphosphate + Solanesyl diphosphate => PPi + H+ + all trans Decaprenyl diphosphate | endoplasmic_Reticulum_0 | 2.5.1.- | 31245 or 51700 | -
Hypothetical enzyme | 2 H2O + 2 H+ + 3 Malonyl-CoA => 2 O2 + 2 CoA + 2 CO2 + Pimeloyl-CoA | cytosol_0 | - | unknown gene | -
15-tetracosenoate-CoA ligase | ATP + CoA + Nervonic acid => PPi + AMP + Nervonoyl-CoA | stroma_0 | 6.2.1.3 | 24496 or 26758 | -
15-tetracosenoate-CoA ligase | ATP + CoA + Nervonic acid => PPi + AMP + Nervonoyl-CoA | endoplasmic_Reticulum_0 | 6.2.1.3 | 24496 or 26758 | -
15-tetracosenoate-CoA ligase | ATP + CoA + Nervonic acid => PPi + AMP + Nervonoyl-CoA | peroxisome_0 | 6.2.1.3 | 24496 or 26758 | -
PROLINE MULTIc | ATP + NADPH + L-Glutamate + H+ <=> NADP + ADP + Phosphate + L-Glutamate5-semialdehyde | cytosol_0 | - | 1184 | -
PROLINE MULTIc d0 | ATP + NADPH + L-Glutamate + H+ <=> NADP + ADP + Phosphate + L-Glutamate5-semialdehyde | stroma_0 | - | 1184 | -
2-(alpha-hydroxyethyl)-TPP:[dihydrolipoyllysine-residue acetyltransferase]-lipoyllysine acetyltransferase | 2-Hydroxyethyl-ThPP + Pyruvate-dehydrogenase-lipoate => TPP + Pyruvate-dehydrogenase-acetylDHlipoyl | stroma_0 | 1.2.4.1 | 29179 or 12625 | -
2-(alpha-hydroxyethyl)-TPP:[dihydrolipoyllysine-residue acetyltransferase]-lipoyllysine acetyltransferase | 2-Hydroxyethyl-ThPP + Pyruvate-dehydrogenase-lipoate => TPP + Pyruvate-dehydrogenase-acetylDHlipoyl | mitochondria_0 | 1.2.4.1 | 29179 or 12625 | -
UDP-glucose:4-aminobenzoate acylglucosyltransferase | UDP-glucose + H+ + ABEE <=> UDP + p-PAPA-Glc | cytosol_0 | - | unknown gene | -
RXN-7614 | ATP + CoA + Succinylbenzoate <=> ADP + Phosphate + Succinylbenzoyl-CoA | stroma_0 | 6.2.1.26 | 29237 | -
RXN-7614 | ATP + CoA + Succinylbenzoate <=> ADP + Phosphate + Succinylbenzoyl-CoA | peroxisome_0 | 6.2.1.26 | 29237 | -
plastocyanin ferredoxin oxidoreductase light dependent d0 | hn + Oxidized-ferredoxins + Plastocyanin-Reduced => Oxidized-Plastocyanins + Reduced-ferredoxins | stroma_0 | 1.97.1.12 | 51423 or 31108 or 119378 or 31549 or 14386 or 8449 or (9089 or 27383) or 119502 | -
ATPReduct | ATP + 2 H+ + Red-Thioredoxin => H2O + dATP + Ox-Thioredoxin | cytosol_0 | - | 48569 or (39468 or 32923) | -
GTPReduct | GTP + 2 H+ + Red-Thioredoxin => H2O + dGTP + Ox-Thioredoxin | cytosol_0 | - | 48569 or (39468 or 32923) | -
CTPReduct | CTP + 2 H+ + Red-Thioredoxin => H2O + dCTP + Ox-Thioredoxin | cytosol_0 | - | 48569 or (39468 or 32923) | -
UTPReduct | UTP + 2 H+ + Red-Thioredoxin => H2O + dUTP + Ox-Thioredoxin | cytosol_0 | - | 48569 or (39468 or 32923) | -
5 deoxyribose 1 phosphate isomerase | H+ + 5-Deoxyribose-1-phosphate <=> 5 deoxy D ribulose 1 phosphate | cytosol_0 | - | unknown gene | -
5 deoxyribulose 1 phosphate aldolase | 5 deoxy D ribulose 1 phosphate <=> 2 H+ + Acetaldehyde + Glycerone-phosphate | cytosol_0 | - | unknown gene | -
RXN-6884 | O2 + 4 H+ + Reduced Ferroproteins => 2 H2O + Oxidized Ferroproteins | cytosol_0 | 1.-.-.- | 4977 or 4970 | -
RXN-6883 | Ubiquinol-8 + Oxidized Ferroproteins <=> 2 H+ + Ubiquinone-8 + Reduced Ferroproteins | cytosol_0 | - | 4977 or 4970 | -
RXN-6884 | O2 + 4 H+ + Reduced Ferroproteins m0 => 2 H2O + Oxidized Ferroproteins m0 | mitochondria_0 | 1.-.-.- | 4977 or 4970 | -
RXN-6883 | Ubiquinol-8 + Oxidized Ferroproteins m0 <=> 2 H+ + Ubiquinone-8 + Reduced Ferroproteins m0 | mitochondria_0 | - | 4977 or 4970 | -

Genes: 31245, 51700, 24496, 26758, 1184, 29179, 12625, 4977, 4970, 29237, 51423, 31108, 119378, 31549, 14386, 8449, 9089, 27383, 119502, 48569, 39468, 32923